A KEGG organism pathway
Organism: Serratia sp. AS13 (Prokaryotes > Bacteria > Enterobacteria > Serratia)
Derived from the reference map by orthology, which does not show that the pathway is active here.

Reaction sequence 1:
1) L-Valine <=> 3-Methyl-2-oxobutanoic acid. L-Valine + 2-Oxoglutarate <=> 3-Methyl-2-oxobutanoic acid + L-Glutamate (R01214, EC 2.6.1.42). Catalysed by branched-chain amino acid aminotransferase: SerAS13_4298, SerAS13_4852.
2) 3-Methyl-2-oxobutanoic acid => 2-Dehydropantoate. 5,10-Methylenetetrahydrofolate + 3-Methyl-2-oxobutanoic acid + H2O <=> Tetrahydrofolate + 2-Dehydropantoate (R01226, EC 2.1.2.11). Catalysed by 3-methyl-2-oxobutanoate hydroxymethyltransferase: SerAS13_4199.
3) 2-Dehydropantoate <=> (R)-Pantoate. (R)-Pantoate + NADP+ <=> 2-Dehydropantoate + NADPH + H+ (R02472, EC 1.1.1.169). Catalysed by 2-dehydropantoate 2-reductase: SerAS13_0996, SerAS13_3243.
4) New starting compound: L-Aspartate => beta-Alanine. L-Aspartate <=> beta-Alanine + CO2 (R00489, EC 4.1.1.11). Catalysed by aspartate 1-decarboxylase: SerAS13_4201; tyrosine decarboxylase / aspartate 1-decarboxylase: SerAS13_4290.
5) (R)-Pantoate + beta-Alanine => Pantothenate. ATP + (R)-Pantoate + beta-Alanine <=> AMP + Diphosphate + Pantothenate (R02473, EC 6.3.2.1). Catalysed by pantoate--beta-alanine ligase: SerAS13_4200.

Reaction sequence 2:
1) Pantothenate => D-4'-Phosphopantothenate. ATP + Pantothenate <=> ADP + D-4'-Phosphopantothenate (R03018, EC 2.7.1.33). Catalysed by type I pantothenate kinase: SerAS13_0224.
2) D-4'-Phosphopantothenate => (R)-4'-Phosphopantothenoyl-L-cysteine. CTP + D-4'-Phosphopantothenate + L-Cysteine <=> CMP + Diphosphate + (R)-4'-Phosphopantothenoyl-L-cysteine (R04231, EC 6.3.2.5). Catalysed by phosphopantothenoylcysteine decarboxylase / phosphopantothenate---cysteine ligase: SerAS13_4941.
3) (R)-4'-Phosphopantothenoyl-L-cysteine => Pantetheine 4'-phosphate. (R)-4'-Phosphopantothenoyl-L-cysteine <=> Pantetheine 4'-phosphate + CO2 (R03269, EC 4.1.1.36). Catalysed by phosphopantothenoylcysteine decarboxylase / phosphopantothenate---cysteine ligase: SerAS13_4941.
4) Pantetheine 4'-phosphate <=> Dephospho-CoA. ATP + Pantetheine 4'-phosphate <=> Diphosphate + Dephospho-CoA (R03035, EC 2.7.7.3). Catalysed by pantetheine-phosphate adenylyltransferase: SerAS13_4936.
5) Dephospho-CoA => CoA. ATP + Dephospho-CoA <=> ADP + CoA (R00130, EC 2.7.1.24). Catalysed by dephospho-CoA kinase: SerAS13_0708.

Further reactions:
  Pantetheine 4'-phosphate <=> Dephospho-CoA. Dephospho-CoA + H2O <=> Pantetheine 4'-phosphate + AMP (R03036, EC 3.6.1.9). Catalysed by nucleoside triphosphate diphosphatase: SerAS13_0728.
  CoA + Apo-[acyl-carrier protein] => Acyl-carrier protein + Adenosine 3',5'-bisphosphate. CoA + Apo-[acyl-carrier protein] <=> Adenosine 3',5'-bisphosphate + Acyl-carrier protein (R01625, EC 2.7.8.7, 2.7.8.-). Catalysed by holo-[acyl-carrier protein] synthase: SerAS13_3857; enterobactin synthetase component D / holo-[acyl-carrier protein] synthase: SerAS13_3290, SerAS13_4288; 4'-phosphopantetheinyl transferase: SerAS13_1743.
  Acyl-carrier protein => Pantetheine 4'-phosphate + Apo-[acyl-carrier protein]. Acyl-carrier protein + H2O <=> Pantetheine 4'-phosphate + Apo-[acyl-carrier protein] (R01623, EC 3.1.4.14). Catalysed by acyl carrier protein phosphodiesterase: SerAS13_0977.
  Pyruvate => (S)-2-Acetolactate. (S)-2-Acetolactate + CO2 <=> 2 Pyruvate (R00226, EC 2.2.1.6). Catalysed by acetolactate synthase I/II/III large subunit: SerAS13_0668, SerAS13_0682, SerAS13_3493, SerAS13_3627, SerAS13_4163, SerAS13_4854; acetolactate synthase I/III small subunit: SerAS13_0667, SerAS13_0683; acetolactate synthase II small subunit: SerAS13_4853.
  (S)-2-Acetolactate => (R)-2,3-Dihydroxy-3-methylbutanoate. (R)-2,3-Dihydroxy-3-methylbutanoate + NADP+ <=> (S)-2-Acetolactate + NADPH + H+ (R04439, EC 1.1.1.86). Catalysed by ketol-acid reductoisomerase: SerAS13_4847.
  (R)-2,3-Dihydroxy-3-methylbutanoate => 3-Methyl-2-oxobutanoic acid. (R)-2,3-Dihydroxy-3-methylbutanoate <=> 3-Methyl-2-oxobutanoic acid + H2O (R04441, EC 4.2.1.9). Catalysed by dihydroxy-acid dehydratase: SerAS13_4303, SerAS13_4851.
  3-Ureidopropionate => beta-Alanine. 3-Ureidopropionate + H2O <=> beta-Alanine + CO2 + Ammonia (R00905, EC 3.5.1.6). Catalysed by beta-ureidopropionase / N-carbamoyl-L-amino-acid hydrolase: SerAS13_2561.
  Pantetheine => Pantetheine 4'-phosphate. ATP + Pantetheine <=> ADP + Pantetheine 4'-phosphate (R02971, EC 2.7.1.33). Catalysed by type I pantothenate kinase: SerAS13_0224.
  N-((R)-Pantothenoyl)-L-cysteine => (R)-4'-Phosphopantothenoyl-L-cysteine. ATP + N-((R)-Pantothenoyl)-L-cysteine <=> ADP + (R)-4'-Phosphopantothenoyl-L-cysteine (R04391, EC 2.7.1.33). Catalysed by type I pantothenate kinase: SerAS13_0224.

Name of this pathway: Pantothenate and CoA biosynthesis - Serratia sp. AS13
KEGG pathway sra00770
Class: Metabolism > Metabolism of cofactors and vitamins

Modules complete in this genome:
  Valine/isoleucine biosynthesis, pyruvate => valine / 2-oxobutanoate => isoleucine (M00019)
  Pantothenate biosynthesis, valine/L-aspartate => pantothenate (M00119)
  Coenzyme A biosynthesis, pantothenate => CoA (M00120)
